One subsystem of Lactobacillus kefiranofaciens subsp. kefirgranum DSM 10550 = JCM 8572 (Tjmoutinho/Lactobacillus), a genome-scale metabolic model of Lactobacillus kefiranofaciens subsp. kefirgranum DSM 10550 = JCM 8572: 4 reactions and 7 genes.
The model file names no subsystems; reactions are grouped by the subsystem or pathway that their identifiers have in BiGG, VMH, KEGG or MetaCyc, so a group may be only a fragment of its pathway.

reaction | equation | compartment | EC | gene rule | PMID
beta-Alanyl-N(pai)-methyl-L-histidine hydrolase | H2O + Anserine <=> beta-Alanine + 1-Methylhistidine | cytosol | 3.4.13.20, 3.4.13.5 | 1423828_._3_._peg_._743 | -
N-Formyl-L-aspartate amidohydrolase | H2O + N-Formyl-L-aspartate <=> L-Aspartate + Formate | cytosol | 3.5.1.15, 3.5.1.8 | 1423828_._3_._peg_._2129 or 1423828_._3_._peg_._2956 | -
N-Formimino-L-glutamate formiminohydrolase | L-Glutamate + Formamide => H2O + N-Formimino-L-glutamate | cytosol | 3.5.3.8 | 1423828_._3_._peg_._2094 or 1423828_._3_._peg_._2095 or 1423828_._3_._peg_._2096 | -
5-Formiminotetrahydrofolate:L-glutamate N-formiminotransferase | L-Glutamate + 5-Formiminotetrahydrofolate <=> Tetrahydrofolate + N-Formimino-L-glutamate | cytosol | 2.1.2.5 | 1423828_._3_._peg_._1355 | -

Genes: 1423828_._3_._peg_._743, 1423828_._3_._peg_._2129, 1423828_._3_._peg_._2956, 1423828_._3_._peg_._2094, 1423828_._3_._peg_._2095, 1423828_._3_._peg_._2096, 1423828_._3_._peg_._1355

Subsystem: Histidine metabolism